Path2Models BMID000000140477: Fructose and mannose metabolism
Organism: Sphingobium sp. SYK-6
16 reactions and 25 genes.
The model assigns no subsystems; reactions are grouped by the KEGG pathway of their KEGG reaction, so a group may be only a fragment of its pathway. Arrows are two-way because the pipeline did not curate directions.

- D-fructofuranose 1,6-bisphosphate(4-) <=> D-glyceraldehyde 3-phosphate + glycerone phosphate in the intracellular. D-fructose-1,6-bisphosphate D-glyceraldehyde-3-phosphate-lyase (glycerone-phosphate-forming) (EC 4.1.2.13), encoded by SLG_23320 or MetaCyc_GI2Q_780_MONOMER or MetaCyc_GI2Q_1929_MONOMER or MetaCyc_GI2Q_1930_MONOMER or MetaCyc_GI2Q_2369_MONOMER. KEGG R01068, R01070.
- glycerone phosphate <=> D-glyceraldehyde 3-phosphate in the intracellular. D-glyceraldehyde-3-phosphate aldose-ketose-isomerase (EC 5.3.1.1), encoded by SLG_25820 or MetaCyc_GI2Q_2622_MONOMER. KEGG R01015.
- D-glyceraldehyde + glycerone phosphate <=> D-fructofuranose 1-phosphate(2-) in the intracellular. D-Fructose 1-phosphate D-glyceraldehyde-3-phosphate-lyase (EC 4.1.2.13), encoded by SLG_23320 or MetaCyc_GI2Q_780_MONOMER or MetaCyc_GI2Q_1929_MONOMER or MetaCyc_GI2Q_1930_MONOMER or MetaCyc_GI2Q_2369_MONOMER. KEGG R02568.
- H(+) + D-fructofuranose 1,6-bisphosphate(4-) + ADP <=> ATP + beta-D-fructofuranose 6-phosphate(2-) in the intracellular. ATP:D-fructose-6-phosphate 1-phosphotransferase (EC 2.7.1.11), encoded by SLG_20410 or SLG_14390 or MetaCyc_GI2Q_2073_MONOMER. KEGG R00756, R04779.
- H2O + D-fructofuranose 1,6-bisphosphate(4-) <=> beta-D-fructofuranose 6-phosphate(2-) + phosphate in the intracellular. D-Fructose-1,6-bisphosphate 1-phosphohydrolase (EC 3.1.3.11), encoded by SLG_14390 or SLG_20410 or MetaCyc_GI2Q_62_MONOMER or MetaCyc_GI2Q_1453_MONOMER. KEGG R00762, R04780.
- H(+) + ADP + beta-D-fructofuranose 6-phosphate(2-) <=> beta-D-fructofuranose + ATP in the intracellular. ATP:D-fructose 6-phosphotransferase (EC 2.7.1.1, 2.7.1.4), encoded by SLG_08160. KEGG R00760, R00867.
- beta-D-fructofuranose 6-phosphate(2-) <=> D-mannopyranose 6-phosphate(2-) in the intracellular. D-mannose-6-phosphate aldose-ketose-isomerase (EC 5.3.1.8), encoded by SLG_32590 or MetaCyc_GI2Q_354_MONOMER or MetaCyc_GI2Q_3307_MONOMER. KEGG R00772, R01819.
- 2 H(+) + D-mannopyranose 6-phosphate(2-) + Protein histidine <=> D-mannopyranose + Protein N(pi)-phospho-L-histidine in the intracellular. Protein-N(pai)-phosphohistidine:sugar N(pai)-phosphotransferase (EC 2.7.1.69), encoded by SLG_14750. KEGG R02630.
- H(+) + D-mannopyranose 6-phosphate(2-) + ADP <=> D-mannopyranose + ATP in the intracellular. ATP:D-mannose 6-phosphotransferase (EC 2.7.1.1, 2.7.1.7), encoded by SLG_14750. KEGG R01326.
- alpha-D-mannose 1-phosphate(2-) <=> D-mannopyranose 6-phosphate(2-) in the intracellular. D-mannose 6-phosphate 1,6-phosphomutase (EC 5.4.2.8), encoded by SLG_37770 or MetaCyc_GI2Q_4016_MONOMER or MetaCyc_GI2Q_3833_MONOMER. KEGG R01818.
- H(+) + D-fructofuranose 1,6-bisphosphate(4-) + phosphate <=> diphosphate(3-) + beta-D-fructofuranose 6-phosphate(2-) in the intracellular. diphosphate:D-fructose-6-phosphate 1-phosphotransferase (EC 2.7.1.90), encoded by SLG_14390 or SLG_20410 or MetaCyc_GI2Q_2073_MONOMER. KEGG R00764, R02073.
- H(+) + GTP + alpha-D-mannose 1-phosphate(2-) <=> diphosphate(3-) + GDP-alpha-D-mannose in the intracellular. GTP:alpha-D-mannose-1-phosphate guanylyltransferase (EC 2.7.7.13), encoded by MetaCyc_GI2Q_1477_MONOMER. KEGG R00885.
- H2O + GDP-4-dehydro-6-deoxy-alpha-D-mannose(2-) <=> GDP-alpha-D-mannose in the intracellular. GDP-mannose 4,6-hydro-lyase (GDP-4-dehydro-6-deoxy-D-mannose-forming) (EC 4.2.1.47), encoded by SLG_10180 or MetaCyc_GI2Q_1025_MONOMER. KEGG R00888.
- H(+) + GDP-alpha-D-mannose + phosphate <=> H(+) + GDP(2-) + alpha-D-mannose 1-phosphate(2-) in the intracellular. GDP:D-mannose-1-phosphate guanylyltransferase (EC 2.7.7.22), encoded by MetaCyc_GI2Q_1477_MONOMER. KEGG R00883.
- H(+) + GDP-4-dehydro-6-deoxy-alpha-D-mannose(2-) + NADPH <=> GDP-beta-L-fucose(2-) + NADP(+) in the intracellular. GDP-L-fucose:NADP+ 4-oxidoreductase (3,5-epimerizing) (EC 1.1.1.271), encoded by SLG_10170 or MetaCyc_GI2Q_1024_MONOMER. KEGG R05692.
- L-rhamnofuranose <=> L-rhamnopyranose in the intracellular. R02438, no gene assigned. KEGG R02438.

Genes: SLG_23320, MetaCyc_GI2Q_780_MONOMER, MetaCyc_GI2Q_1929_MONOMER, MetaCyc_GI2Q_1930_MONOMER, MetaCyc_GI2Q_2369_MONOMER, SLG_25820, MetaCyc_GI2Q_2622_MONOMER, SLG_20410, SLG_14390, MetaCyc_GI2Q_2073_MONOMER, MetaCyc_GI2Q_62_MONOMER, MetaCyc_GI2Q_1453_MONOMER, SLG_14750, SLG_08160, SLG_32590, MetaCyc_GI2Q_354_MONOMER, MetaCyc_GI2Q_3307_MONOMER, SLG_37770, MetaCyc_GI2Q_4016_MONOMER, MetaCyc_GI2Q_3833_MONOMER, SLG_10170, MetaCyc_GI2Q_1024_MONOMER, SLG_10180, MetaCyc_GI2Q_1025_MONOMER, MetaCyc_GI2Q_1477_MONOMER